One subsystem of Rhodosporidium toruloides-GEM_v1.3.0 (ranaabarghout/kinGEMs), a genome-scale metabolic model of Rhodotorula toruloides NP11: 16 reactions and 18 genes.
The model file names no subsystems; reactions are grouped by the subsystem or pathway that their identifiers have in BiGG, VMH, KEGG or MetaCyc, so a group may be only a fragment of its pathway.

1. 5-aminolevulinate synthase, EC 2.3.1.37
   H+ + L-glycine + succinyl-CoA -> 5-aminolevulinate + CO2 + CoA  (mitochondrion)
   Genes: RHTO_02047
   Note: Included by getModelFromHomology

2. glutamyl-tRNA synthetase, EC 6.1.1.17
   ATP + L-glutamate + tRNA(Glu) -> AMP + diphosphate + Glu-tRNA(Glu)  (cytoplasm)
   Genes: RHTO_03621
   Note: Included by getModelFromHomology

3. glutamyl-tRNA synthetase, EC 6.1.1.17
   ATP + L-glutamate + tRNA(Glu) -> AMP + diphosphate + Glu-tRNA(Glu)  (mitochondrion)
   Genes: RHTO_08004
   Note: Included by getModelFromHomology

4. porphobilinogen synthase, EC 4.2.1.24
   2 5-aminolevulinate -> H+ + 2 H2O + porphobilinogen  (cytoplasm)
   Genes: RHTO_04450
   Note: Included by getModelFromHomology

5. hydroxymethylbilane synthase, EC 2.5.1.61
   H2O + 4 porphobilinogen -> 4 ammonium + preuroporphyrinogen  (cytoplasm)
   Genes: RHTO_08149
   Note: Included by getModelFromHomology

6. uroporphyrinogen-III synthase, EC 4.2.1.75
   preuroporphyrinogen -> H2O + uroporphyrinogen III  (cytoplasm)
   Genes: RHTO_03383
   Note: Included by getModelFromHomology

7. uroporphyrinogen decarboxylase (uroporphyrinogen III), EC 4.1.1.37
   4 H+ + uroporphyrinogen III -> 4 CO2 + coproporphyrinogen III  (cytoplasm)
   Genes: RHTO_03490
   Note: Included by getModelFromHomology

8. coproporphyrinogen oxidase (O2 required), EC 1.3.3.3
   coproporphyrinogen III + 2 H+ + oxygen -> 2 CO2 + 2 H2O + protoporphyrinogen  (cytoplasm)
   Genes: RHTO_03472
   Note: Included by getModelFromHomology

9. uroporphyrinogen methyltransferase, EC 2.1.1.107
   2 S-adenosyl-L-methionine + uroporphyrinogen III -> H+ + precorrin-2 + 2 S-adenosyl-L-homocysteine  (cytoplasm)
   Genes: RHTO_07676
   Note: Included by getModelFromHomology

10. sirohydrochlorin dehydrogenase, EC 1.3.1.76, 4.99.1.4
   NAD + precorrin-2 -> H+ + NADH + sirohydrochlorin  (cytoplasm)
   Genes: RHTO_01915
   Note: Included by getModelFromHomology

11. sirohydrochlorin ferrochetalase, EC 1.3.1.76, 4.99.1.4
   iron(2+) + sirohydrochlorin -> 3 H+ + siroheme  (cytoplasm)
   Genes: RHTO_01915
   Note: Included by getModelFromHomology

12. protoporphyrinogen oxidase, EC 1.3.3.4
   3 oxygen + 2 protoporphyrinogen -> 6 H2O + 2 protoporphyrin  (mitochondrion)
   Genes: RHTO_00658
   Note: Included by getModelFromHomology

13. ferrochelatase, EC 4.99.1.1
   iron(2+) + protoporphyrin -> ferroheme b + 2 H+  (mitochondrion)
   Genes: RHTO_05995
   Note: Included by getModelFromHomology

14. Heme O synthase, EC 2.5.1.-
   farnesyl diphosphate + ferroheme b + H2O -> diphosphate + heme o  (mitochondrion)
   Genes: RHTO_04291
   Note: Included by getModelFromHomology

15. heme O monooxygenase, EC 1.18.1.6
   heme o + NADH + oxygen -> H2O + heme a + NAD  (mitochondrion)
   Genes: (RHTO_04491 and RHTO_03202) or RHTO_06903
   Note: Included by getModelFromHomology

16. Cytochrome c apocytochrome-c-lyase, EC 4.4.1.-, 4.4.1.17
   Cytochrome c -> ferroheme b + Apocytochrome c  (mitochondrion)
   Genes: RHTO_02286 or RHTO_07696
   Note: Included by getModelFromHomology

Subsystem: Porphyrin and chlorophyll metabolism